One subsystem of Lactobacillus paracasei subsp. paracasei Lpp43 (Tjmoutinho/Lactobacillus), a genome-scale metabolic model of Lacticaseibacillus paracasei subsp. paracasei Lpp43: 11 reactions and 13 genes.
The model file names no subsystems; reactions are grouped by the subsystem or pathway that their identifiers have in BiGG, VMH, KEGG or MetaCyc, so a group may be only a fragment of its pathway.

- ATP + Glucose-1-phosphate <=> PPi + ADPglucose in the cytosol. ATP:alpha-D-glucose-1-phosphate adenylyltransferase (EC 2.7.7.27), encoded by 1256212_._3_._peg_._1149 and 1256212_._3_._peg_._1150.
- Phosphate + TRHL <=> D-Glucose + beta-D-Glucose 1-phosphate in the cytosol. alpha,alpha-Trehalose:orthophosphate beta-D-glucosyltransferase (EC 2.4.1.64), encoded by 1256212_._3_._peg_._92.
- Phosphate + Maltose <=> D-Glucose + beta-D-Glucose 1-phosphate in the cytosol. Maltose:phosphate 1-beta-D-glucosyltransferase (EC 2.4.1.8), encoded by 1256212_._3_._peg_._92.
- H2O + Trehalose 6-phosphate <=> D-Glucose + D-glucose-6-phosphate in the cytosol. alpha,alpha-Trehalose-6-phosphate phosphoglucohydrolase (EC 3.2.1.122, 3.2.1.93), encoded by 1256212_._3_._peg_._254 or 1256212_._3_._peg_._851.
- H2O + Amylotriose <=> D-Glucose + Maltose in the cytosol. Maltodextrin glucosidase (maltotriose) (EC 2.4.1.8, 3.2.1.20), encoded by 1256212_._3_._peg_._90 or 1256212_._3_._peg_._935.
- H2O + Maltose => 2 D-Glucose in the cytosol. maltose glucohydrolase (EC 3.2.1.20), encoded by (1256212_._3_._peg_._90 or 1256212_._3_._peg_._935) or 1256212_._3_._peg_._853 or 1256212_._3_._peg_._923.
- beta-D-Glucose 1-phosphate <=> beta-D-Glucose 6-phosphate in the cytosol. beta-D-Glucose 1-phosphate 1,6-phosphomutase (EC 5.4.2.6), encoded by 1256212_._3_._peg_._93 or 1256212_._3_._peg_._93.
- H2O + CELB => 2 beta-D-Glucose in the cytosol. cellobiose glucohydrolase (EC 3.2.1.21), encoded by 1256212_._3_._peg_._172.
- H+ + Glucose-1-phosphate + 1,3-Bisphospho-D-glycerate <=> 3-Phosphoglycerate + alpha-D-glucose-1,6-biphosphate in the cytosol. 3-phospho-D-glyceroyl-phosphate:alpha-D-glucose-1-phosphate 6-phosphotransferase (EC 2.7.1.106), encoded by 1256212_._3_._peg_._2266.
- H2O + maltose-6-phosphate => D-Glucose + D-glucose-6-phosphate in the cytosol. Maltose-6'-phosphate 6-phosphoglucohydrolase (EC 3.2.1.122), encoded by 1256212_._3_._peg_._944.
- H2O + CELB => 2 D-Glucose in the cytosol. cellobiose glucohydrolase (EC 3.2.1.21, 3.2.1.74), encoded by 1256212_._3_._peg_._172.

Genes: 1256212_._3_._peg_._90, 1256212_._3_._peg_._935, 1256212_._3_._peg_._853, 1256212_._3_._peg_._923, 1256212_._3_._peg_._1149, 1256212_._3_._peg_._1150, 1256212_._3_._peg_._92, 1256212_._3_._peg_._172, 1256212_._3_._peg_._2266, 1256212_._3_._peg_._93, 1256212_._3_._peg_._254, 1256212_._3_._peg_._851, 1256212_._3_._peg_._944

Subsystem: Starch and sucrose metabolism